AGORA 1.03 Acinetobacter pittii ANC 4052: CoA synthesis
Organism: Acinetobacter pittii ANC 4052
11 reactions and 10 genes.

1. acyl-carrier protein synthase, EC 2.7.8.7
   apoprotein + CoA → acyl carrier protein + H+ + adenosine 3,5-bismonophosphate(4-)  (cytosol)
   Genes: g.31207.CDS.2828

2. 2 dehydropantoate formaldehyde lyase 3 methyl 2 oxobutanoate forming
   2-Dehydropantoate ⇌ 3-methyl-2-oxobutanoate + formaldehyde  (cytosol)
   Genes: g.31207.CDS.3039

3. 3-methyl-2-oxobutanoate hydroxymethyltransferase, EC 2.1.2.11
   3-methyl-2-oxobutanoate + H2O + 5,10-Methylenetetrahydrofolate → 2-Dehydropantoate + 5,6,7,8-Tetrahydrofolate  (cytosol)
   Genes: 1217689.3.peg.1455

4. 2 dehydropantoate 2 reductase
   2-Dehydropantoate + H+ + NADPH ⇌ NADP+ + (R)-Pantoate  (cytosol)
   Genes: g.31207.CDS.1038

5. pantothenate synthase, EC 6.3.2.1
   beta-alanine + ATP + (R)-Pantoate → AMP + H+ + (R)-Pantothenate + Diphosphate  (cytosol)
   Genes: 1217689.3.peg.1456

6. Pantothenate Kinase, EC 2.7.1.33
   ATP + (R)-Pantothenate → D-4-Phosphopantothenate + ADP + H+  (cytosol)
   Genes: 1217689.3.peg.1617

7. Phosphopantothenate-Cysteine Ligase, EC 6.3.2, 6.3.2.5
   D-4-Phosphopantothenate + ATP + L-cysteine → N-((R)-4-Phosphopantothenoyl)-L-cysteine + AMP + H+ + Diphosphate  (cytosol)
   Genes: 1217689.3.peg.341

8. Phosphopantothenoylcysteine Decarboxylase, EC 4.1.1.36
   N-((R)-4-Phosphopantothenoyl)-L-cysteine + H+ → CO2 + Pantetheine 4-phosphate  (cytosol)
   Genes: 1217689.3.peg.341

9. Phosphopantetheine Adenylyltransferase (Ec 2.7.7.3)
   ATP + H+ + Pantetheine 4-phosphate → Dephospho-CoA + Diphosphate  (cytosol)
   Genes: 1217689.3.peg.1664

10. Dephospho Coenzyme A Kinase, EC 2.7.1.24
   ATP + Dephospho-CoA → ADP + CoA + H+  (cytosol)
   Genes: 1217689.3.peg.1204

11. (R)-4-Phosphopantothenate:L-Cysteine Ligase Ec:6.3.2.5
   D-4-Phosphopantothenate + CTP + L-cysteine → N-((R)-4-Phosphopantothenoyl)-L-cysteine + CMP + H+ + Diphosphate  (cytosol)
   Genes: g.31207.CDS.650